Cardiolipin Biosynthesis CL(i-14:0/a-15:0/i-12:0/a-13:0) (SMP0061265, PW062216)

Organism: Homo sapiens
Category: Disease

Description:
Cardiolipin (CL) is an important component of the inner mitochondrial membrane where it constitutes about 20% of the total lipid composition. It is essential for the optimal function of numerous enzymes that are involved in mitochondrial energy metabolism. (Wikipedia) Cardiolipin biosynthesis occurs mainly in the mitochondria, but there also exists an alternative synthesis route for CDP-diacylglycerol that takes place in the endoplasmic reticulum. This second route may supplement this pathway. All membrane-localized enzymes are coloured dark green in the image. First, dihydroxyacetone phosphate (or glycerone phosphate) from glycolysis is used by the cytosolic enzyme glycerol-3-phosphate dehydrogenase [NAD(+)] to synthesize sn-glycerol 3-phosphate. Second, the mitochondrial outer membrane enzyme glycerol-3-phosphate acyltransferase esterifies an acyl-group to the sn-1 position of sn-glycerol 3-phosphate to form 1-acyl-sn-glycerol 3-phosphate (lysophosphatidic acid or LPA). Third, the enzyme 1-acyl-sn-glycerol-3-phosphate acyltransferase converts LPA into phosphatidic acid (PA or 1,2-diacyl-sn-glycerol 3-phosphate) by esterifying an acyl-group to the sn-2 position of the glycerol backbone. PA is then transferred to the inner mitochondrial membrane to continue cardiolipin synthesis. Fourth, magnesium-dependent phosphatidate cytidylyltransferase catalyzes the conversion of PA into CDP-diacylglycerol. Fifth, CDP-diacylglycerol--glycerol-3-phosphate 3-phosphatidyltransferase synthesizes phosphatidylglycerophosphate (PGP). Sixth, phosphatidylglycerophosphatase and protein-tyrosine phosphatase dephosphorylates PGP to form phosphatidylglycerol (PG). Last, cardiolipin synthase catalyzes the synthesis of cardiolipin by transferring a phosphatidyl group from a second CDP-diacylglycerol to PG. It requires a divalent metal cation cofactor. Newly synthesized cardiolipins undergo remodeling, a process carried out by the enzyme tafazzin. A mutated tafazzin gene disrupts this post-synthetic remodeling and causes Barth syndrome (BTHS), an X-linked human disease (PMID: 16973164). BTHS patients seem to lack acyl specificity and consequently, many potential cardiolipin species can exist (PMID: 16226238).

Reactions and transport:
1. NADH + Dihydroxyacetone phosphate + Hydrogen Ion => NAD + Glycerol 3-phosphate; catalyst: Glycerol-3-phosphate dehydrogenase [NAD(+)], cytoplasmic (GPD1)
2. Isotetradecanoyl-CoA + Glycerol 3-phosphate => Coenzyme A + LPA(i-14:0/0:0); catalyst: Glycerol-3-phosphate acyltransferase 1, mitochondrial (GPAM)
3. LPA(i-14:0/0:0) + Anteisopentadecanoyl-CoA => Coenzyme A + PA(i-14:0/a-15:0); catalyst: 1-acyl-sn-glycerol-3-phosphate acyltransferase epsilon (AGPAT5)
4. Cytidine triphosphate + PA(i-14:0/a-15:0) => CDP-DG(i-14:0/a-15:0) + Pyrophosphate; catalyst: Phosphatidate cytidylyltransferase 2 (CDS2); EC 2.7.7.41
5. CDP-DG(i-14:0/a-15:0) + Glycerol 3-phosphate => Cytidine monophosphate + PGP(i-14:0/a-15:0); catalyst: CDP-diacylglycerol--glycerol-3-phosphate 3-phosphatidyltransferase, mitochondrial (PGS1); EC 2.7.8.5
6. Water + PGP(i-14:0/a-15:0) => PG(i-14:0/a-15:0) + Phosphate; catalyst: Phosphatidylglycerophosphatase and protein-tyrosine phosphatase 1 (PTPMT1)
7. CDP-DG(i-12:0/a-13:0) + PG(i-14:0/a-15:0) => Cytidine monophosphate + CL(i-14:0/a-15:0/i-12:0/a-13:0); catalyst: Cardiolipin synthase (CRLS1)

Linked pathways:
Glycolysis via Dihydroxyacetone phosphate

Proteins:
Phosphatidate cytidylyltransferase 2 (CDS2, O95674); Cardiolipin synthase (CRLS1, Q9UJA2); CDP-diacylglycerol--glycerol-3-phosphate 3-phosphatidyltransferase, mitochondrial (PGS1, Q32NB8); Glycerol-3-phosphate acyltransferase 1, mitochondrial (GPAM, Q9HCL2); Glycerol-3-phosphate dehydrogenase [NAD(+)], cytoplasmic (GPD1, P21695); Phosphatidylglycerophosphatase and protein-tyrosine phosphatase 1 (PTPMT1, Q8WUK0); 1-acyl-sn-glycerol-3-phosphate acyltransferase epsilon (AGPAT5, Q9NUQ2)

Metabolites:
Anteisopentadecanoyl-CoA; CDP-DG(i-12:0/a-13:0); CDP-DG(i-14:0/a-15:0); CL(i-14:0/a-15:0/i-12:0/a-13:0); Coenzyme A; Cytidine monophosphate; Cytidine triphosphate; Dihydroxyacetone phosphate; Glycerol 3-phosphate; Hydrogen Ion; Isotetradecanoyl-CoA; LPA(i-14:0/0:0); NAD; NADH; PA(i-14:0/a-15:0); PG(i-14:0/a-15:0); PGP(i-14:0/a-15:0); Phosphate; Pyrophosphate; Water

References:
PMID 16678169, PMID 21173190, PMID 22409430, PMID 18238778, PMID 16460752, PMID 24549054, PMID 7772607, PMID 14702039, PMID 17974005